Path2Models BMID000000142336: Purine metabolism
Organism: Anaerobaculum mobile (strain ATCC BAA-54 / DSM 13181 / NGA)
77 reactions and 65 genes.
The model assigns no subsystems; reactions are grouped by the KEGG pathway of their KEGG reaction, so a group may be only a fragment of its pathway. Arrows are two-way because the pipeline did not curate directions.

1. ATP:pyruvate 2-O-phosphotransferase (MNXR4545_i), EC 2.7.1.40
   pyruvate + ATP <=> H(+) + ADP + phosphoenolpyruvate  (intracellular)
   Genes: Anamo_0663 or Anamo_1753

2. GTP:pyruvate 2-O-phosphotransferase (MNXR59149_i), EC 2.7.1.40
   H(+) + pyruvate + GTP <=> H(+) + GDP(2-) + phosphoenolpyruvate  (intracellular)
   Genes: Anamo_0663

3. 2'-Deoxyguanosine 5'-diphosphate:oxidized-thioredoxin 2'-oxidoreductase (MNXR55888_i), EC 1.17.4.1
   thioredoxin + GDP(2-) <=> thioredoxin disulfide + H2O + dGDP  (intracellular)
   Genes: Anamo_0380

4. ATP:dGMP phosphotransferase (MNXR55214_i), EC 2.7.4.12, 2.7.4.8
   dGDP + ADP <=> ATP + dGMP(2-)  (intracellular)
   Genes: Anamo_0954

5. 2'-Deoxyguanosine 5'-monophosphate phosphohydrolase (MNXR3881_i), EC 3.1.3.2, 3.1.3.31, 3.1.3.5, 3.1.3.6, 3.6.1.11
   H2O + dGMP(2-) <=> 2'-deoxyguanosine + phosphate  (intracellular)
   Genes: Anamo_1408

6. Deoxyguanosine:orthophosphate ribosyltransferase (MNXR4525_i), EC 2.4.2.1, 2.4.2.4
   guanine + 2-deoxy-alpha-D-ribose 1-phosphate(2-) <=> 2'-deoxyguanosine + phosphate  (intracellular)
   Genes: Anamo_0794

7. dGTP triphosphohydrolase (MNXR3905_i), EC 3.1.5.1
   H2O + dGTP(3-) <=> H(+) + triphosphate(4-) + 2'-deoxyguanosine  (intracellular)
   Genes: Anamo_0690

8. ATP:deoxyguanosine 5'-phosphotransferase (MNXR1527_i), EC 2.7.1.113, 2.7.1.74
   H(+) + dGMP(2-) + ADP <=> ATP + 2'-deoxyguanosine  (intracellular)
   Genes: Anamo_1408

9. 2'-Deoxyguanosine 5'-triphosphate diphosphohydrolase (MNXR3894_i), EC 3.5.4.25, 3.6.1.-, 3.6.1.19, 3.6.1.23, 3.6.1.55, 3.6.1.56
   H2O + dGTP(3-) <=> H(+) + diphosphate(3-) + dGMP(2-)  (intracellular)
   Genes: Anamo_1714

10. 5-phosphoribosylamine:diphosphate phospho-alpha-D-ribosyltransferase (glutamate-amidating) (MNXR55597_i), EC 2.4.2.14
   H2O + L-glutamine zwitterion + 5-phosphoribosyl diphosphate <=> diphosphate(3-) + 5-phosphonato-D-ribosylaminium(1-) + L-glutamate  (intracellular)
   Genes: Anamo_1338

11. Xanthosine-5'-phosphate:L-glutamine amido-ligase (AMP-forming) (MNXR32727_i), EC 6.3.4.1, 6.3.5.2
   H2O + 5'-xanthylate(2-) + ATP + L-glutamine zwitterion <=> 2 H(+) + diphosphate(3-) + GMP(3-) + AMP + L-glutamate  (intracellular)
   Genes: Anamo_1610

12. 5'-Phosphoribosylformylglycinamide:L-glutamine amido-ligase (ADP-forming) (MNXR55855_i), EC 6.3.5.3
   H2O + ATP + L-glutamine zwitterion + N(2)-formyl-N(1)-(5-phospho-D-ribosyl)glycinamide(2-) <=> H(+) + 2-(Formamido)-N1-(5-prime-phosphoribosyl)acetamidine + ADP + L-glutamate + phosphate  (intracellular)
   Genes: Anamo_1336 or Anamo_1337

13. 2-(Formamido)-N1-(5-phosphoribosyl)acetamidine cyclo-ligase (ADP-forming) (MNXR55853_i), EC 6.3.3.1
   H(+) + ATP + 2-(Formamido)-N1-(5-prime-phosphoribosyl)acetamidine <=> H(+) + 5-amino-1-(5-phosphonato-D-ribosyl)imidazol-3-ium + ADP + phosphate  (intracellular)
   Genes: Anamo_1339

14. Xanthosine-5'-phosphate:ammonia ligase (AMP-forming) (MNXR2788_i), EC 6.3.4.1, 6.3.5.2
   2 H(+) + diphosphate(3-) + GMP(3-) + AMP <=> NH4(+) + 5'-xanthylate(2-) + ATP  (intracellular)
   Genes: Anamo_1610

15. allantoate amidinohydrolase (decarboxylating) (MNXR56553_i), EC 3.5.3.9
   2 H(+) + H2O + allantoate <=> CO(2) + NH4(+) + (S)-2-ureidoglycine  (intracellular)
   Genes: Anamo_1008

16. ATP:carbamate phosphotransferase (MNXR1064_i), EC 2.7.2.2
   2 H(+) + carbamoyl phosphate(2-) + ADP <=> CO(2) + NH4(+) + ATP  (intracellular)
   Genes: Anamo_1417

17. Adenine aminohydrolase (MNXR473_i), EC 3.5.4.2
   H(+) + adenine + H2O <=> NH4(+) + hypoxanthine  (intracellular)
   Genes: Anamo_1562 or Anamo_1915

18. Deoxyinosine:orthophosphate ribosyltransferase (MNXR4527_i), EC 2.4.2.1, 2.4.2.4
   hypoxanthine + 2-deoxy-alpha-D-ribose 1-phosphate(2-) <=> phosphate + 2'-deoxyinosine  (intracellular)
   Genes: Anamo_0794

19. IMP:diphosphate phospho-D-ribosyltransferase (MNXR55640_i), EC 2.4.2.8
   hypoxanthine + 5-phosphoribosyl diphosphate <=> diphosphate(3-) + IMP(2-)  (intracellular)
   Genes: Anamo_0840

20. IMP:L-aspartate ligase (GDP-forming) (MNXR54990_i), EC 6.3.4.4
   H(+) + IMP(2-) + L-aspartate(1-) + GTP <=> 2 H(+) + GDP(2-) + N(6)-(1,2-dicarboxylatoethyl)-AMP(4-) + phosphate  (intracellular)
   Genes: Anamo_0564

21. N6-(1,2-dicarboxyethyl)AMP AMP-lyase (fumarate-forming) (MNXR514_i), EC 4.3.2.2
   AMP + fumarate(2-) <=> N(6)-(1,2-dicarboxylatoethyl)-AMP(4-)  (intracellular)
   Genes: Anamo_0645

22. ATP:GMP phosphotransferase (MNXR55568_i), EC 2.7.4.8
   H(+) + GMP(3-) + ATP <=> GDP(2-) + ADP  (intracellular)
   Genes: Anamo_0954

23. polyribonucleotide:phosphate guanylyltransferase (MNXR59154_i), EC 2.7.7.8
   A 3'-phosphopolynucleotide + phosphate <=> GDP(2-) + A 3'-phosphopolynucleotide  (intracellular)
   Genes: Anamo_0604

24. polyribonucleotide:phosphate adenylyltransferase (MNXR59152_i), EC 2.7.7.8
   A 3'-phosphopolynucleotide + phosphate <=> A 3'-phosphopolynucleotide + ADP  (intracellular)
   Genes: Anamo_0604

25. ATP:polynucleotide adenylyltransferase (MNXR59150_i), EC 2.7.7.19, 2.7.7.48, 2.7.7.6
   ATP + A 3'-phosphopolynucleotide <=> diphosphate(3-) + A 3'-phosphopolynucleotide  (intracellular)
   Genes: Anamo_0466 or Anamo_0467 or Anamo_0503 or Anamo_0953

26. GTP:RNA guanylyltransferase (DNA-directed) (MNXR59156_i), EC 2.7.7.48, 2.7.7.6
   A 3'-phosphopolynucleotide + GTP <=> diphosphate(3-) + A 3'-phosphopolynucleotide  (intracellular)
   Genes: Anamo_0466 or Anamo_0467 or Anamo_0503 or Anamo_0953

27. Deoxyadenosine 5'-triphosphate:DNA deoxynucleotidyltransferase (DNA-directed) (MNXR14582_i), EC 2.7.7.7
   diphosphate(3-) + DNA <=> dATP + DNA  (intracellular)
   Genes: Anamo_0002 or Anamo_0595 or Anamo_0661 or Anamo_0662 or Anamo_1444

28. 2'-Deoxyadenosine 5'-triphosphate:oxydized-thioredoxin 2'-oxidoreductase (MNXR4645_i), EC 1.17.4.2
   thioredoxin + ATP <=> thioredoxin disulfide + H2O + dATP  (intracellular)
   Genes: Anamo_0355

29. dATP:pyruvate 2-O-phosphotransferase (MNXR59224_i), EC 2.7.1.40
   pyruvate + dATP <=> H(+) + dADP + phosphoenolpyruvate  (intracellular)
   Genes: Anamo_0663

30. 2'-Deoxyadenosine 5'-diphosphate:oxidized-thioredoxin 2'-oxidoreductase (MNXR55886_i), EC 1.17.4.1
   thioredoxin + ADP <=> thioredoxin disulfide + H2O + dADP  (intracellular)
   Genes: Anamo_0380

31. ATP:dAMP phosphotransferase (MNXR55198_i), EC 2.7.4.11, 2.7.4.3
   dADP + ADP <=> ATP + dAMP  (intracellular)
   Genes: Anamo_0495

32. 2'-Deoxyadenosine 5'-monophosphate phosphohydrolase (MNXR3879_i), EC 3.1.3.5
   H2O + dAMP <=> 2'-deoxyadenosine + phosphate  (intracellular)
   Genes: Anamo_1408

33. Deoxyadenosine:orthophosphate ribosyltransferase (MNXR4523_i), EC 2.4.2.1, 2.4.2.4
   adenine + 2-deoxy-alpha-D-ribose 1-phosphate(2-) <=> 2'-deoxyadenosine + phosphate  (intracellular)
   Genes: Anamo_0794

34. ATP:deoxyadenosine 5'-phosphotransferase (MNXR1405_i), EC 2.7.1.74, 2.7.1.76
   H(+) + dAMP + ADP <=> ATP + 2'-deoxyadenosine  (intracellular)
   Genes: Anamo_1408

35. ATP:dADP phosphotransferase (MNXR55765_i), EC 2.7.4.6
   ATP + dADP <=> dATP + ADP  (intracellular)
   Genes: Anamo_0663

36. 2'-Deoxyguanosine 5'-triphosphate:oxydized-thioredoxin 2'-oxidoreductase (MNXR4647_i), EC 1.17.4.2
   thioredoxin + GTP <=> thioredoxin disulfide + H2O + dGTP(3-)  (intracellular)
   Genes: Anamo_0355

37. Deoxyguanosine 5'-triphosphate:DNA deoxynucleotidyltransferase (DNA-directed) (MNXR14583_i), EC 2.7.7.7
   diphosphate(3-) + DNA <=> dGTP(3-) + DNA  (intracellular)
   Genes: Anamo_0002 or Anamo_0595 or Anamo_0661 or Anamo_0662 or Anamo_1444

38. dGTP:pyruvate 2-O-phosphotransferase (MNXR59293_i), EC 2.7.1.40
   pyruvate + dGTP(3-) <=> H(+) + dGDP + phosphoenolpyruvate  (intracellular)
   Genes: Anamo_0663

39. ATP:dGDP phosphotransferase (MNXR55762_i), EC 2.7.4.6
   H(+) + ATP + dGDP <=> dGTP(3-) + ADP  (intracellular)
   Genes: Anamo_0663

40. XMP:pyrophosphate phosphoribosyltransferase (MNXR56050_i), EC 2.4.2.22, 2.4.2.8
   9H-xanthine + 5-phosphoribosyl diphosphate <=> diphosphate(3-) + 5'-xanthylate(2-)  (intracellular)
   Genes: Anamo_0840 or Anamo_2057

41. GMP:diphosphate 5-phospho-alpha-D-ribosyltransferase (MNXR55611_i), EC 2.4.2.22, 2.4.2.7, 2.4.2.8
   guanine + 5-phosphoribosyl diphosphate <=> diphosphate(3-) + GMP(3-)  (intracellular)
   Genes: Anamo_0840 or Anamo_2057

42. Guanosine 5'-monophosphate phosphohydrolase (MNXR3882_i), EC 3.1.3.1, 3.1.3.2, 3.1.3.25, 3.1.3.31, 3.1.3.5, 3.1.3.6, 3.6.1.11
   guanosine + phosphate <=> GMP(3-) + H2O  (intracellular)
   Genes: Anamo_1408

43. GTP diphosphohydrolase (diphosphate-forming) (MNXR3897_i), EC 3.5.4.25, 3.6.1.19, 3.6.1.55, 3.6.1.8, 3.6.1.9
   H2O + GTP <=> H(+) + diphosphate(3-) + GMP(3-)  (intracellular)
   Genes: Anamo_1714

44. Inosine 5'-triphosphate pyrophosphohydrolase (MNXR3904_i), EC 3.6.1.-, 3.6.1.19, 3.6.1.8
   H2O + ITP(3-) <=> H(+) + diphosphate(3-) + IMP(2-)  (intracellular)
   Genes: Anamo_1714

45. Inosine 5'-monophosphate phosphohydrolase (MNXR3873_i), EC 3.1.3.1, 3.1.3.31, 3.1.3.5
   inosine + phosphate <=> IMP(2-) + H2O  (intracellular)
   Genes: Anamo_1408

46. IMP:NAD+ oxidoreductase (MNXR3100_i), EC 1.1.1.205
   H(+) + NADH(2-) + 5'-xanthylate(2-) <=> IMP(2-) + H2O + NAD(+)  (intracellular)
   Genes: Anamo_0823

47. IMP 1,2-hydrolase (decyclizing) (MNXR3099_i), EC 2.1.2.3, 3.5.4.10
   IMP(2-) + H2O <=> 5-formamido-1-(5-phospho-D-ribosyl)imidazole-4-carboxamide(2-)  (intracellular)
   Genes: Anamo_1341

48. 10-Formyltetrahydrofolate:5'-phosphoribosyl-5-amino-4-imidazolecarboxamide formyltransferase (MNXR588_i), EC 2.1.2.3
   10-formyltetrahydrofolate(2-) + 5-amino-1-(5-phospho-D-ribosyl)imidazole-4-carboxamide(2-) <=> 5-formamido-1-(5-phospho-D-ribosyl)imidazole-4-carboxamide(2-) + (6S)-5,6,7,8-tetrahydrofolate  (intracellular)
   Genes: Anamo_1341 or Anamo_0647 or Anamo_1340

49. 5-formaminoimidazole-4-carboxamide-1-beta-D-ribofuranosyl 5'-monophosphate synthetase (MNXR589_i), EC 6.3.4.-
   ATP + 5-amino-1-(5-phospho-D-ribosyl)imidazole-4-carboxamide(2-) + formate <=> 5-formamido-1-(5-phospho-D-ribosyl)imidazole-4-carboxamide(2-) + ADP + phosphate  (intracellular)
   Genes: Anamo_1341

50. 10-Formyltetrahydrofolate:5'-phosphoribosylglycinamide formyltransferase (MNXR2551_i), EC 2.1.2.2
   H(+) + N(2)-formyl-N(1)-(5-phospho-D-ribosyl)glycinamide(2-) + (6S)-5,6,7,8-tetrahydrofolate <=> 10-formyltetrahydrofolate(2-) + N(1)-(5-phospho-D-ribosyl)glycinamide(1-)  (intracellular)
   Genes: Anamo_1340 or Anamo_0647 or Anamo_1341

51. 5-Phospho-D-ribosylamine:glycine ligase (ADP-forming) (MNXR4421_i), EC 6.3.4.13
   H(+) + N(1)-(5-phospho-D-ribosyl)glycinamide(1-) + ADP + phosphate <=> glycine + ATP + 5-phosphonato-D-ribosylaminium(1-)  (intracellular)
   Genes: Anamo_1342

52. 5-Formiminotetrahydrofolate:glycine N-formiminotransferase (MNXR6198_i), EC 2.1.2.4
   glycine + 5-formimidoyltetrahydrofolate(2-) <=> N-formimidoylglycine zwitterion + (6S)-5,6,7,8-tetrahydrofolate  (intracellular)
   Genes: Anamo_0712

53. 5'-Inosinate phosphoribohydrolase (MNXR56494_i), EC 3.2.2.12
   hypoxanthine + D-ribose 5-phosphate <=> IMP(2-) + H2O  (intracellular)
   Genes: Anamo_0840

54. hypoxanthine:NAD+ oxidoreductase (MNXR3054_i), EC 1.1.1.204, 1.17.1.4
   H2O + hypoxanthine + NAD(+) <=> H(+) + NADH(2-) + 9H-xanthine  (intracellular)
   Genes: Anamo_1345

55. xanthine:NAD+ oxidoreductase (MNXR5348_i), EC 1.1.1.204, 1.17.1.4
   H(+) + NADH(2-) + 7,9-dihydro-1H-purine-2,6,8(3H)-trione <=> 9H-xanthine + H2O + NAD(+)  (intracellular)
   Genes: Anamo_1345

56. Xanthosine:orthophosphate ribosyltransferase (MNXR4528_i), EC 2.4.2.-, 2.4.2.1
   9H-xanthine + alpha-D-ribose 1-phosphate(2-) <=> xanthosine + phosphate  (intracellular)
   Genes: Anamo_0794

57. Xanthosine 5'-phosphate phosphohydrolase (MNXR3872_i), EC 3.1.3.5
   H2O + 5'-xanthylate(2-) <=> xanthosine + phosphate  (intracellular)
   Genes: Anamo_1408

58. Hypoxanthine:oxygen oxidoreductase (MNXR5351_i), EC 1.17.1.4, 1.17.3.2, 1.2.3.11
   H2O + hypoxanthine + dioxygen <=> 9H-xanthine + hydrogen peroxide  (intracellular)
   Genes: Anamo_1345

59. Xanthine:oxygen oxidoreductase (MNXR5352_i), EC 1.17.3.2
   hydrogen peroxide + 7,9-dihydro-1H-purine-2,6,8(3H)-trione <=> 9H-xanthine + H2O + dioxygen  (intracellular)
   Genes: Anamo_1345

60. XTP pyrophosphohydrolase (MNXR3896_i), EC 3.6.1.-, 3.6.1.19
   H(+) + diphosphate(3-) + 5'-xanthylate(2-) <=> XTP(3-) + H2O  (intracellular)
   Genes: Anamo_1714

61. 2'-Deoxyinosine-5'-triphosphate pyrophosphohydrolase (MNXR55792_i), EC 3.6.1.-, 3.6.1.19
   dITP + H2O <=> H(+) + diphosphate(3-) + dIMP  (intracellular)
   Genes: Anamo_1714

62. ATP:GDP phosphotransferase (MNXR55757_i), EC 2.7.4.6, 2.7.4.8
   H(+) + GTP + ADP <=> ATP + GDP(2-)  (intracellular)
   Genes: Anamo_0663

63. inosine:phosphate alpha-D-ribosyltransferase (MNXR4526_i), EC 2.4.2.1, 2.4.2.15, 2.4.2.44
   hypoxanthine + alpha-D-ribose 1-phosphate(2-) <=> inosine + phosphate  (intracellular)
   Genes: Anamo_0794

64. ATP:D-ribose-5-phosphate diphosphotransferase (MNXR55861_i), EC 2.7.6.1
   H(+) + AMP + 5-phosphoribosyl diphosphate <=> ATP + D-ribose 5-phosphate  (intracellular)
   Genes: Anamo_0675

65. D-Ribose 1,5-phosphomutase (MNXR55844_i), EC 5.4.2.2, 5.4.2.7
   alpha-D-ribose 1-phosphate(2-) <=> D-ribose 5-phosphate  (intracellular)
   Genes: Anamo_0793

66. ADP-ribose ribophosphohydrolase (MNXR54983_i), EC 3.6.1.-, 3.6.1.13, 3.6.1.21, 3.6.1.53
   H2O + ADP-D-ribose <=> 2 H(+) + AMP + D-ribose 5-phosphate  (intracellular)
   Genes: Anamo_0791

67. 1-(5'-Phosphoribosyl)-5-amino-4-(N-succinocarboxamide)-imidazole AMP-lyase (MNXR515_i), EC 4.3.2.2
   (2S)-2-[5-amino-1-(5-O-phosphonato-beta-D-ribosyl)imidazole-4-carboxamido]succinate <=> 5-amino-1-(5-phospho-D-ribosyl)imidazole-4-carboxamide(2-) + fumarate(2-)  (intracellular)
   Genes: Anamo_0645

68. ATP:AMP phosphotransferase (MNXR479_i), EC 2.7.4.3
   AMP + ATP <=> 2 ADP  (intracellular)
   Genes: Anamo_0495

69. guanosine 3'-diphosphate 5'-triphosphate 5'-phosphohydrolase (MNXR55609_i), EC 3.6.1.11, 3.6.1.40
   2 H(+) + guanosine 3',5'-bis(diphosphate) + phosphate <=> H(+) + guanosine 3'-diphosphate 5'-triphosphate + H2O  (intracellular)
   Genes: Anamo_0299

70. 5-carboxyamino-1-(5-phospho-D-ribosyl)imidazole carboxymutase (MNXR591_i), EC 5.4.99.18
   5-amino-1-(5-phosphonato-D-ribosyl)imidazole-4-carboxylate <=> 5-carboxylatoamino-1-(5-O-phosphonato-D-ribosyl)imidazole(3-)  (intracellular)
   Genes: Anamo_1365

71. ATP phosphohydrolase (MNXR892_i), EC 3.6.3.6
   H2O + ATP <=> H(+) + ADP + phosphate  (intracellular)
   Genes: Anamo_0809 or Anamo_0810 or Anamo_0812 or Anamo_0892 or Anamo_0893 or Anamo_0894 or Anamo_0895 or Anamo_0896 or Anamo_0897 or Anamo_0898 or Anamo_0899 or Anamo_0900 or Anamo_1904 or Anamo_1905 or Anamo_1906 or Anamo_1907 or Anamo_1908 or Anamo_1909 or Anamo_1910 or Anamo_1912

72. ATP:ADP phosphatransferase (MNXR883_i), EC 2.4.2.12, 2.7.4.6, 3.6.4.10
   ATP + ADP <=> ATP + ADP  (intracellular)
   Genes: Anamo_0663

73. ATP:adenosine 5'-phosphotransferase (MNXR486_i), EC 2.7.1.20, 2.7.1.74
   H(+) + AMP + ADP <=> adenosine + ATP  (intracellular)
   Genes: Anamo_1408

74. Adenosine 5'-monophosphate phosphohydrolase (MNXR3880_i), EC 3.1.3.1, 3.1.3.2, 3.1.3.31, 3.1.3.5, 3.1.3.6, 3.6.1.11, 3.6.1.5, 3.6.1.9
   adenosine + phosphate <=> AMP + H2O  (intracellular)
   Genes: Anamo_1408

75. Adenosine:phosphate alpha-D-ribosyltransferase (MNXR4522_i), EC 2.4.2.1, 2.4.2.28
   adenosine + phosphate <=> adenine + alpha-D-ribose 1-phosphate(2-)  (intracellular)
   Genes: Anamo_0794

76. Adenosine ribohydrolase (MNXR56080_i), EC 3.2.2.1, 3.2.2.7, 3.2.2.8
   H2O + adenosine <=> adenine + beta-D-ribose  (intracellular)
   Genes: Anamo_0794

77. guanosine:phosphate alpha-D-ribosyltransferase (MNXR4524_i), EC 2.4.2.1, 2.4.2.15
   guanine + alpha-D-ribose 1-phosphate(2-) <=> guanosine + phosphate  (intracellular)
   Genes: Anamo_0794